Histidine metabolism in an organism or community that the file does not name
Subsystem of iMG746.kb.fix (nidhi112000/iMG746), a genome-scale metabolic model of an organism or community that the file does not name. It holds 10 reactions and 11 genes.
The model file names no subsystems; reactions are grouped by the subsystem or pathway that their identifiers have in BiGG, VMH, KEGG or MetaCyc, so a group may be only a fragment of its pathway.

1. 1-(5-phospho-D-ribosyl)-ATP:diphosphate phospho-alpha-D-ribosyl-transferase, EC 2.4.2.17
   ATP + PRPP → PPi + Phosphoribosyl-ATP  (cytosol)
   Genes: MBAR_RS07040
   Rhea 18476; KEGG R01071; MetaNetX MNXR96132, MNXR139023

2. Phosphoribosyl-ATP pyrophosphohydrolase, EC 3.6.1.31
   H2O + Phosphoribosyl-ATP → H+ + PPi + Phosphoribosyl-AMP  (cytosol)
   Genes: MBAR_RS11500
   Rhea 22829, 22831; KEGG R04035; MetaNetX MNXR139237, MNXR103155

3. 1-(5-phospho-D-ribosyl)-AMP 1,6-hydrolase, EC 3.5.4.19
   H2O + Phosphoribosyl-AMP → phosphoribosylformiminoaicar-phosphate  (cytosol)
   Genes: MBAR_RS19415
   Rhea 20052, 20050; KEGG R04037; MetaNetX MNXR103154

4. N-(5'-Phospho-D-ribosylformimino)-5-amino-1- (5''-phospho-D-ribosyl)-4-imidazolecarboxamide ketol-isomerase, EC 5.3.1.16
   phosphoribosylformiminoaicar-phosphate → phosphoribulosylformimino-AICAR-phosphate  (cytosol)
   Genes: MBAR_RS05905 and MBAR_RS07035
   Rhea 15470, 15472; KEGG R04640; MetaNetX MNXR103169

5. GLUTAMIDOTRANS-RXN, EC 4.1.3.-, 2.4.2.-
   L-Glutamine + phosphoribulosylformimino-AICAR-phosphate → AICAR + D-erythro-imidazol-glycerol-phosphate + L-Glutamate + H+  (cytosol)
   Genes: MBAR_RS08085 and MBAR_RS18435
   KEGG R04558

6. Histidinol-phosphate aminotransferase, EC 2.6.1.9
   L-Glutamate + imidazole acetol-phosphate → 2-Oxoglutarate + L-histidinol-phosphate  (cytosol)
   Genes: MBAR_RS04700
   KEGG R03243

7. L-Histidinol-phosphate phosphohydrolase, EC 3.1.3.15
   H2O + L-histidinol-phosphate → L-Histidinol + Phosphate  (cytosol)
   Genes: MBAR_RS07030
   Rhea 14468, 14466; KEGG R03013; MetaNetX MNXR100642

8. L-Histidinol:NAD+ oxidoreductase, EC 1.1.1.23
   H2O + L-Histidinol + 2 NAD → 3 H+ + L-Histidine + 2 NADH  (cytosol)
   Genes: MBAR_RS18570
   Rhea 20644; KEGG R01158; MetaNetX MNXR100587

9. L-histidine carboxy-lyase (histamine-forming), EC 4.1.1.22, 4.1.1.28
   H+ + L-Histidine → CO2 + Histamine  (cytosol)
   Genes: MBAR_RS15800
   Rhea 20841, 20843; KEGG R01167; MetaNetX MNXR100581

10. D-erythro-1-(Imidazol-4-yl)glycerol 3-phosphate hydro-lyase, EC 4.2.1.19
   D-erythro-imidazol-glycerol-phosphate → H2O + imidazole acetol-phosphate  (cytosol)
   Genes: MBAR_RS07030
   Rhea 11043, 11041; KEGG R03457; MetaNetX MNXR100813